Pathway: Metabolic pathways - Providencia lanzhouensis (part 7 of 8)
KEGG pathway plaz01100
Organism: Providencia lanzhouensis (Prokaryotes > Bacteria > Enterobacteria > Providencia)
Projected from a reference pathway through KEGG orthologs, so not all of it need apply to this organism.

[Further reactions]
  2-Oxobutanoate <=> Propanoyl-CoA. 2-Oxobutanoate + CoA <=> Propanoyl-CoA + Formate (R06987, EC 2.3.1.54). Catalysed by formate C-acetyltransferase: pflB.
  D-Fructose <=> D-Fructose 6-phosphate. ATP + D-Fructose <=> ADP + D-Fructose 6-phosphate (R00760, EC 2.7.1.4). Catalysed by fructokinase: mak (ACIH2S_03735), ACIH2S_16860.
  D-Fructose 1-phosphate <=> Glycerone phosphate. D-Fructose 1-phosphate <=> Glycerone phosphate + D-Glyceraldehyde (R02568, EC 4.1.2.13). Catalysed by fructose-bisphosphate aldolase, class II: fbaA.
  D-Fructose 1-phosphate <=> D-Fructose 1,6-bisphosphate. ATP + D-Fructose 1-phosphate <=> ADP + D-Fructose 1,6-bisphosphate (R13203, EC 2.7.1.56). Catalysed by 1-phosphofructokinase: fruK (ACIH2S_11540).
  D-Mannose <=> D-Mannose 6-phosphate. Protein N(pi)-phospho-L-histidine + D-Mannose <=> Protein histidine + D-Mannose 6-phosphate (R02630, EC 2.7.1.191). Catalysed by mannose PTS system EIIAB component: manX (ACIH2S_10485); mannose PTS system EIIC component: ACIH2S_10490; mannose PTS system EIID component: ACIH2S_10495.
  alpha-D-Glucose <=> beta-D-Glucose (R01602, EC 5.1.3.3). Catalysed by aldose 1-epimerase: ACIH2S_13760.
  alpha-D-Glucose 6-phosphate <=> alpha-D-Glucose. Protein N(pi)-phospho-L-histidine + D-Glucose <=> Protein histidine + alpha-D-Glucose 6-phosphate (R02738, EC 2.7.1.199). Catalysed by sugar PTS system EIIA component: crr (ACIH2S_12605); maltose/glucose PTS system EIICB component: ACIH2S_16885.
  CTP <=> CMP. CTP + H2O <=> CMP + Diphosphate (R00515, EC 3.6.1.9, 3.6.1.-). Catalysed by nucleoside triphosphate diphosphatase: mazG; nucleoside triphosphate pyrophosphatase: ACIH2S_16325.
  CMP <=> Cytosine. CMP + H2O <=> Cytosine + D-Ribose 5-phosphate (R00510, EC 3.2.2.10). Catalysed by pyrimidine/purine-5'-nucleotide nucleosidase: ppnN.
  CMP <=> Cytidine. CMP + H2O <=> Cytidine + Orthophosphate (R00511, EC 3.1.3.5). Catalysed by 5'-nucleotidase: ACIH2S_11345; 5'/3'-nucleotidase: surE; 5'-nucleotidase / UDP-sugar diphosphatase: ushA.
  Cytidine <=> Uridine. Cytidine + H2O <=> Uridine + Ammonia (R01878, EC 3.5.4.5). Catalysed by cytidine deaminase: cdd (ACIH2S_05740).
  Uridine <=> Uracil. Uridine + H2O <=> Uracil + D-Ribose (R01080, EC 3.2.2.3). Catalysed by inosine/uridine nucleosidase: ACIH2S_02525.
  Uracil <=> Cytosine. Cytosine + H2O <=> Uracil + Ammonia (R00974, EC 3.5.4.1). Catalysed by cytosine/creatinine deaminase: ACIH2S_00760.
  CMP <=> Cytidine. ATP + Cytidine <=> ADP + CMP (R00513, EC 2.7.1.48). Catalysed by uridine kinase: udk (ACIH2S_05775).
  CMP <=> Cytidine. UTP + Cytidine <=> UDP + CMP (R00516). Catalysed by uridine kinase: udk.
  CMP <=> Cytidine. GTP + Cytidine <=> GDP + CMP (R00517, EC 2.7.1.48). Catalysed by uridine kinase: udk.
  CMP <=> Cytidine. dATP + Cytidine <=> dADP + CMP (R01548). Catalysed by uridine kinase: udk.
  CMP <=> Cytidine. dGTP + Cytidine <=> dGDP + CMP (R02091). Catalysed by uridine kinase: udk.
  CMP <=> Cytidine. dCTP + Cytidine <=> dCDP + CMP (R02371). Catalysed by uridine kinase: udk.
  CMP <=> Cytidine. dUTP + Cytidine <=> dUDP + CMP (R02372). Catalysed by uridine kinase: udk.
  CDP <=> CMP. ATP + CMP <=> ADP + CDP (R00512, EC 2.7.4.25). Catalysed by CMP/dCMP kinase: cmk (ACIH2S_06445).
  dCTP <=> dUTP. dCTP + H2O <=> dUTP + Ammonia (R02325, EC 3.5.4.13). Catalysed by dCTP deaminase: dcd (ACIH2S_05780).
  dUDP <=> dUMP. ATP + dUMP <=> ADP + dUDP (R02098, EC 2.7.4.9). Catalysed by dTMP kinase: tmk.
  dUTP <=> UTP. UTP + Formate <=> dUTP + CO2 + H2O (R11635, EC 1.1.98.6). Catalysed by ribonucleoside-triphosphate reductase (formate): nrdD.
  CTP <=> dCTP. CTP + Formate <=> dCTP + CO2 + H2O (R11636, EC 1.1.98.6). Catalysed by ribonucleoside-triphosphate reductase (formate): nrdD.
  L-Serine <=> D-Serine (R00589, EC 5.1.1.10). Catalysed by amino-acid racemase: ACIH2S_08520; amino-acid racemase: alr.
  L-Serine <=> Dehydroalanine. L-Serine <=> Dehydroalanine + H2O (R00590, EC 4.3.1.17). Catalysed by L-serine dehydratase: ACIH2S_05890, ACIH2S_10480.
  L-Serine <=> 5,10-Methylenetetrahydromethanopterin. L-Serine + 5,6,7,8-Tetrahydromethanopterin <=> 5,10-Methylenetetrahydromethanopterin + Glycine + H2O (R09099, EC 2.1.2.1). Catalysed by glycine hydroxymethyltransferase: glyA.
  Chitobiose <=> N-Acetyl-D-glucosamine. Chitobiose + H2O <=> 2 N-Acetyl-D-glucosamine (R00022, EC 3.2.1.52). Catalysed by beta-N-acetylhexosaminidase: nagZ (ACIH2S_11355).
  Uroporphyrinogen I <=> Coproporphyrinogen I. Uroporphyrinogen I <=> Coproporphyrinogen I + 4 CO2 (R04972, EC 4.1.1.37). Catalysed by uroporphyrinogen decarboxylase: hemE.
  Heme <=> Heme O. Heme + H2O + trans,trans-Farnesyl diphosphate <=> Heme O + Diphosphate (R07411, EC 2.5.1.141). Catalysed by heme o synthase: cyoE (ACIH2S_03930).
  Hydroxyproline <=> L-1-Pyrroline-3-hydroxy-5-carboxylate. Hydroxyproline + NAD+ <=> L-1-Pyrroline-3-hydroxy-5-carboxylate + NADH + H+ (R03291, EC 1.5.1.2). Catalysed by pyrroline-5-carboxylate reductase: proC.
  Hydroxyproline <=> L-1-Pyrroline-3-hydroxy-5-carboxylate. Hydroxyproline + NADP+ <=> L-1-Pyrroline-3-hydroxy-5-carboxylate + NADPH + H+ (R03293, EC 1.5.1.2). Catalysed by pyrroline-5-carboxylate reductase: proC.
  alpha-D-Ribose 1-phosphate <=> D-Ribose 5-phosphate (R01057, EC 5.4.2.2, 5.4.2.7). Catalysed by phosphoglucomutase: pgm; phosphopentomutase: deoB (ACIH2S_03420).
  UMP <=> UTP. UTP + H2O <=> UMP + Diphosphate (R00662, EC 3.6.1.9, 3.6.1.-). Catalysed by nucleoside triphosphate diphosphatase: mazG; nucleoside triphosphate pyrophosphatase: ACIH2S_16325.
  UMP <=> Uridine. UMP + H2O <=> Uridine + Orthophosphate (R00963, EC 3.1.3.5). Catalysed by 5'-nucleotidase: ACIH2S_11345; 5'/3'-nucleotidase: surE; 5'-nucleotidase / UDP-sugar diphosphatase: ushA.
  UMP <=> Uracil. UMP + Diphosphate <=> Uracil + 5-Phospho-alpha-D-ribose 1-diphosphate (R00966, EC 2.4.2.9). Catalysed by uracil phosphoribosyltransferase: upp (ACIH2S_10705).
  UMP <=> Uridine. UTP + Uridine <=> UDP + UMP (R00967). Catalysed by uridine kinase: udk.
  UMP <=> Uridine. GTP + Uridine <=> GDP + UMP (R00968, EC 2.7.1.48). Catalysed by uridine kinase: udk.
  UMP <=> Uridine. ITP + Uridine <=> IDP + UMP (R00970). Catalysed by uridine kinase: udk.
  UMP <=> Uridine. dGTP + Uridine <=> dGDP + UMP (R01880). Catalysed by uridine kinase: udk.
  UMP <=> Uridine. dTTP + Uridine <=> dTDP + UMP (R02097). Catalysed by uridine kinase: udk.
  UMP <=> Uridine. dCTP + Uridine <=> dCDP + UMP (R02327). Catalysed by uridine kinase: udk.
  UMP <=> Uridine. dUTP + Uridine <=> dUDP + UMP (R02332). Catalysed by uridine kinase: udk.
  UMP <=> Uracil. UMP + H2O <=> Uracil + D-Ribose 5-phosphate (R12955, EC 3.2.2.10). Catalysed by pyrimidine/purine-5'-nucleotide nucleosidase: ppnN.
  Riboflavin <=> FMN. FMN + H2O <=> Riboflavin + Orthophosphate (R00548, EC 3.1.3.102, 3.1.3.2). Catalysed by acid phosphatase (class B): aphA (ACIH2S_06515); FMN hydrolase / 5-amino-6-(5-phospho-D-ribitylamino)uracil phosphatase: yigB.
  Thiamin diphosphate <=> Thiamin monophosphate. Thiamin diphosphate + H2O <=> Thiamin monophosphate + Orthophosphate (R00615, EC 3.6.1.-). Catalysed by ribosome biogenesis GTPase / thiamine phosphate phosphatase: rsgA.
  Thiamin diphosphate <=> Thiamin triphosphate. Thiamin diphosphate + ADP <=> Thiamin triphosphate + AMP (R11319, EC 2.7.4.3). Catalysed by adenylate kinase: adk.
  Inositol 1-phosphate <=> myo-Inositol. Inositol 1-phosphate + H2O <=> myo-Inositol + Orthophosphate (R01185, EC 3.1.3.25). Catalysed by myo-inositol-1(or 4)-monophosphatase: suhB.
  2-Polyprenyl-6-methoxyphenol <=> 2-Polyprenyl-6-methoxy-1,4-benzoquinone. 2-Polyprenyl-6-methoxyphenol + Oxygen <=> 2-Polyprenyl-6-methoxy-1,4-benzoquinone + H2O (R08773, EC 1.14.13.-). Catalysed by 2-octaprenyl-6-methoxyphenol hydroxylase: ubiH.
  2-Polyprenyl-6-methoxy-1,4-benzoquinone <=> 2-Polyprenyl-3-methyl-6-methoxy-1,4-benzoquinone. 2-Polyprenyl-6-methoxy-1,4-benzoquinone + S-Adenosyl-L-methionine <=> 2-Polyprenyl-3-methyl-6-methoxy-1,4-benzoquinone + S-Adenosyl-L-homocysteine (R08774). Catalysed by demethylmenaquinone methyltransferase / 2-methoxy-6-polyprenyl-1,4-benzoquinol methylase: ubiE.
  2-Polyprenyl-3-methyl-6-methoxy-1,4-benzoquinone <=> 2-Polyprenyl-3-methyl-5-hydroxy-6-methoxy-1,4-benzoquinone. 2-Polyprenyl-3-methyl-6-methoxy-1,4-benzoquinone + Reduced acceptor + Oxygen <=> 2-Polyprenyl-3-methyl-5-hydroxy-6-methoxy-1,4-benzoquinone + Acceptor + H2O (R08775, EC 1.14.13.-). Catalysed by 3-demethoxyubiquinol 3-hydroxylase: ubiF.
  Links Ubiquinol and Ubiquinone. 2 Ubiquinol + Oxygen + 4 H+ <=> 2 Ubiquinone + 2 H2O + 4 H+ (R11325, EC 7.1.1.7). Catalysed by cytochrome bd ubiquinol oxidase subunit I: cydA (ACIH2S_05350), ACIH2S_08600; cytochrome bd ubiquinol oxidase subunit II: cydB (ACIH2S_05355), cydB (ACIH2S_08595).
  Links Ubiquinol and Ubiquinone. 2 Ubiquinol + Oxygen + 8 H+ <=> 2 Ubiquinone + 2 H2O + 8 H+ (R11335, EC 7.1.1.3). Catalysed by cytochrome o ubiquinol oxidase subunit II: cyoA (ACIH2S_03950); cytochrome o ubiquinol oxidase subunit I: cyoB (ACIH2S_03945).
  meso-2,6-Diaminoheptanedioate <=> UDP-N-acetylmuramoyl-L-alanyl-gamma-D-glutamyl-meso-2,6-diaminopimelate. ATP + UDP-N-acetylmuramoyl-L-alanyl-D-glutamate + meso-2,6-Diaminoheptanedioate <=> ADP + Orthophosphate + UDP-N-acetylmuramoyl-L-alanyl-gamma-D-glutamyl-meso-2,6-diaminopimelate (R02788, EC 6.3.2.13). Catalysed by UDP-N-acetylmuramoyl-L-alanyl-D-glutamate--2,6-diaminopimelate ligase: murE (ACIH2S_14100).
  UDP-N-acetylmuramoyl-L-alanyl-gamma-D-glutamyl-meso-2,6-diaminopimelate <=> UDP-N-acetylmuramoyl-L-alanyl-D-glutamyl-6-carboxy-L-lysyl-D-alanyl-D-alanine. ATP + UDP-N-acetylmuramoyl-L-alanyl-gamma-D-glutamyl-meso-2,6-diaminopimelate + D-Alanyl-D-alanine <=> ADP + Orthophosphate + UDP-N-acetylmuramoyl-L-alanyl-D-glutamyl-6-carboxy-L-lysyl-D-alanyl-D-alanine (R04617, EC 6.3.2.10). Catalysed by UDP-N-acetylmuramoyl-tripeptide--D-alanyl-D-alanine ligase: murF (ACIH2S_14095).
  UDP-N-acetylmuramoyl-L-alanyl-D-glutamyl-6-carboxy-L-lysyl-D-alanyl-D-alanine <=> Undecaprenyl-diphospho-N-acetylmuramoyl-L-alanyl-D-glutamyl-meso-2,6-diaminopimeloyl-D-alanyl-D-alanine. UDP-N-acetylmuramoyl-L-alanyl-D-glutamyl-6-carboxy-L-lysyl-D-alanyl-D-alanine + di-trans,poly-cis-Undecaprenyl phosphate <=> UMP + Undecaprenyl-diphospho-N-acetylmuramoyl-L-alanyl-D-glutamyl-meso-2,6-diaminopimeloyl-D-alanyl-D-alanine (R05630, EC 2.7.8.13). Catalysed by phospho-N-acetylmuramoyl-pentapeptide-transferase: mraY (ACIH2S_14090).
  Undecaprenyl-diphospho-N-acetylmuramoyl-L-alanyl-D-glutamyl-meso-2,6-diaminopimeloyl-D-alanyl-D-alanine <=> Undecaprenyl-diphospho-N-acetylmuramoyl-(N-acetylglucosamine)-L-alanyl-D-glutamyl-meso-2,6-diaminopimeloyl-D-alanyl-D-alanine. Undecaprenyl-diphospho-N-acetylmuramoyl-L-alanyl-D-glutamyl-meso-2,6-diaminopimeloyl-D-alanyl-D-alanine + UDP-N-acetyl-alpha-D-glucosamine <=> Undecaprenyl-diphospho-N-acetylmuramoyl-(N-acetylglucosamine)-L-alanyl-D-glutamyl-meso-2,6-diaminopimeloyl-D-alanyl-D-alanine + UDP (R05032, EC 2.4.1.227). Catalysed by UDP-N-acetylglucosamine--N-acetylmuramyl-(pentapeptide) pyrophosphoryl-undecaprenol N-acetylglucosamine transferase: murG (ACIH2S_14075).
  UDP-glucose <=> D-Glucose 1-phosphate. UDP-glucose + H2O <=> UMP + D-Glucose 1-phosphate (R00287, EC 3.6.1.9). Catalysed by nucleoside triphosphate diphosphatase: mazG.
  Sucrose <=> D-Glucose + D-Fructose. Sucrose + H2O <=> D-Fructose + D-Glucose (R00801, EC 3.2.1.20, 3.2.1.26). Catalysed by alpha-glucosidase: ACIH2S_17150; beta-fructofuranosidase: ACIH2S_16875.
  3-Dehydro-L-gulonate <=> 3-Dehydro-L-gulonate 6-phosphate. 3-Dehydro-L-gulonate + ATP <=> 3-Dehydro-L-gulonate 6-phosphate + ADP (R07127, EC 2.7.1.53). Catalysed by L-xylulokinase: ACIH2S_17110.
  L-Xylulose <=> L-Xylulose 5-phosphate. ATP + L-Xylulose <=> ADP + L-Xylulose 5-phosphate (R01901, EC 2.7.1.53). Catalysed by L-xylulokinase: ACIH2S_17110.
  O-Succinyl-L-homoserine <=> 2-Oxobutanoate. O-Succinyl-L-homoserine + H2O <=> 2-Oxobutanoate + Succinate + Ammonia (R00999, EC 2.5.1.48). Catalysed by cystathionine gamma-synthase: metB.
  O-Succinyl-L-homoserine <=> L-Homocysteine. O-Succinyl-L-homoserine + Hydrogen sulfide <=> L-Homocysteine + Succinate (R01288, EC 2.5.1.48). Catalysed by cystathionine gamma-synthase: metB.
  Indolepyruvate <=> Indole-3-acetaldehyde. Indolepyruvate <=> Indole-3-acetaldehyde + CO2 (R01974, EC 4.1.1.74). Catalysed by indolepyruvate decarboxylase: ACIH2S_15070, ACIH2S_15085.
  3-Indoleacetonitrile <=> Indole-3-acetate. 3-Indoleacetonitrile + 2 H2O <=> Indole-3-acetate + Ammonia (R03093, EC 3.5.5.1). Catalysed by nitrilase: ACIH2S_02325.
  4-Hydroxybenzoyl-CoA <=> 4-Hydroxybenzoate. 4-Hydroxybenzoyl-CoA + H2O <=> 4-Hydroxybenzoate + CoA (R01301, EC 3.1.2.23). Catalysed by 4-hydroxybenzoyl-CoA thioesterase: ACIH2S_02305.
  Phenylacetyl-CoA <=> Phenylacetic acid. Phenylacetyl-CoA + H2O <=> Phenylacetic acid + CoA (R09840, EC 3.1.2.-). Catalysed by acyl-CoA thioesterase: paaI (ACIH2S_00980).
  3,4-Dihydroxyphenylacetaldehyde <=> 3,4-Dihydroxyphenylacetate. 3,4-Dihydroxyphenylacetaldehyde + NAD+ + H2O <=> 3,4-Dihydroxyphenylacetate + NADH + H+ (R03300, EC 1.2.1.39). Catalysed by phenylacetaldehyde dehydrogenase: ACIH2S_02835.
  3-Hydroxyanthranilate <=> Cinnavalininate. 2 3-Hydroxyanthranilate + 4 Oxygen <=> Cinnavalininate + 2 Superoxide + 2 Hydrogen peroxide + 2 H+ (R02670, EC 1.11.1.6). Catalysed by catalase: ACIH2S_12065.
  Nicotinate D-ribonucleotide <=> Nicotinate. Nicotinate D-ribonucleotide + Diphosphate + ADP + Orthophosphate <=> Nicotinate + 5-Phospho-alpha-D-ribose 1-diphosphate + ATP + H2O + H+ (R01724, EC 6.3.4.21). Catalysed by nicotinate phosphoribosyltransferase: pncB (ACIH2S_06555).
  Nicotinate <=> Nicotinamide. Nicotinamide + H2O <=> Nicotinate + Ammonia (R01268, EC 3.5.1.19). Catalysed by nicotinamidase/pyrazinamidase: pncA (ACIH2S_10085).
  Nicotinate D-ribonucleotide <=> Deamino-NAD+. Deamino-NAD+ + H2O <=> AMP + Nicotinate D-ribonucleotide (R03004, EC 3.6.1.22, 3.6.1.9). Catalysed by NAD+ diphosphatase: nudC (ACIH2S_01910); nucleoside triphosphate diphosphatase: mazG.
  Nicotinate D-ribonucleotide <=> Nicotinate D-ribonucleoside. Nicotinate D-ribonucleotide + H2O <=> Nicotinate D-ribonucleoside + Orthophosphate (R03346, EC 3.1.3.5). Catalysed by 5'-nucleotidase: ACIH2S_11345; 5'/3'-nucleotidase: surE; 5'-nucleotidase / UDP-sugar diphosphatase: ushA.
  Nicotinate D-ribonucleoside <=> Nicotinate. Nicotinate D-ribonucleoside + Orthophosphate <=> Nicotinate + alpha-D-Ribose 1-phosphate + H+ (R02295, EC 2.4.2.1). Catalysed by purine-nucleoside phosphorylase: ACIH2S_19245; purine-nucleoside phosphorylase: deoD.
  NAD+ <=> NADP+. ATP + NAD+ <=> ADP + NADP+ (R00104, EC 2.7.1.23). Catalysed by NAD+ kinase: nadK (ACIH2S_13280).
  NAD+ <=> NADP+. NADPH + NAD+ <=> NADP+ + NADH (R00112, EC 1.6.1.1). Catalysed by NAD(P) transhydrogenase: sthA (ACIH2S_18795).
  NAD+ <=> Nicotinamide. NAD+ + Histone N6-acetyl-L-lysine + H2O <=> Nicotinamide + Histone-L-lysine + O-Acetyl-ADP-ribose + H+ (R10633, EC 2.3.1.286). Catalysed by NAD-dependent protein deacetylase/lipoamidase: cobB (ACIH2S_11280).
  NAD+ <=> Nicotinamide. NAD+ + Protein N6-acetyl-L-lysine + H2O <=> Nicotinamide + Protein lysine + O-Acetyl-ADP-ribose + H+ (R10634, EC 2.3.1.286). Catalysed by NAD-dependent protein deacetylase/lipoamidase: cobB.
  NAD+ <=> NADP+. NADPH + NAD+ + H+ <=> NADP+ + NADH + H+ (R13176, EC 7.1.1.1). Catalysed by proton-translocating NAD(P)+ transhydrogenase subunit alpha: pntA (ACIH2S_09170); proton-translocating NAD(P)+ transhydrogenase subunit beta: pntB (ACIH2S_09175).
  dGDP <=> dGTP. dGTP + Pyruvate <=> dGDP + Phosphoenolpyruvate (R01858, EC 2.7.1.40). Catalysed by pyruvate kinase: pykF, pyk.
  dGDP <=> dGMP. ATP + dGMP <=> ADP + dGDP (R02090, EC 2.7.4.8). Catalysed by guanylate kinase: gmk.
  dCDP <=> dCMP. ATP + dCMP <=> ADP + dCDP (R01665, EC 2.7.4.25). Catalysed by CMP/dCMP kinase: cmk.
  L-Alanine <=> D-Alanine (R00401, EC 5.1.1.1). Catalysed by alanine racemase: alr (ACIH2S_02560), alr (ACIH2S_10115).
  Formate <=> CO2. Formate + NAD+ <=> H+ + CO2 + NADH (R00519, EC 1.17.1.9). Catalysed by formate dehydrogenase major subunit: fdnG (ACIH2S_19300); formate dehydrogenase iron-sulfur subunit: fdxH (ACIH2S_19295); formate dehydrogenase subunit gamma: fdoI (ACIH2S_19290).
  L-Arginine <=> D-Arginine (R00567, EC 5.1.1.10). Catalysed by amino-acid racemase: ACIH2S_08520; amino-acid racemase: alr.
  Indole <=> L-Tryptophan. L-Tryptophan + H2O <=> Indole + Pyruvate + Ammonia (R00673, EC 4.1.99.1). Catalysed by tryptophanase: ACIH2S_16420.
  Indole <=> L-Tryptophan. L-Serine + Indole <=> L-Tryptophan + H2O (R00674, EC 4.2.1.20). Catalysed by tryptophan synthase alpha chain: trpA; tryptophan synthase beta chain: trpB.
  Pyridoxal phosphate <=> Pyridoxamine phosphate. Pyridoxamine phosphate + H2O + Oxygen <=> Pyridoxal phosphate + Ammonia + Hydrogen peroxide (R00277, EC 1.4.3.5). Catalysed by pyridoxamine 5'-phosphate oxidase: pdxH.
  Pyridoxamine phosphate <=> Pyridoxamine. ATP + Pyridoxamine <=> ADP + Pyridoxamine phosphate (R02493, EC 2.7.1.35). Catalysed by pyridoxine kinase: pdxY, pdxK.
  D-Gluconic acid <=> 6-Phospho-D-gluconate. ATP + D-Gluconic acid <=> ADP + 6-Phospho-D-gluconate (R01737, EC 2.7.1.12). Catalysed by gluconokinase: gntK (ACIH2S_02160).
  O-Phospho-L-serine <=> L-Cysteine. O-Phospho-L-serine + Hydrogen sulfide <=> L-Cysteine + Orthophosphate (R07274, EC 2.5.1.47). Catalysed by cysteine synthase: cysK.
  Thiamine <=> Thiamin monophosphate. ATP + Thiamine <=> ADP + Thiamin monophosphate (R02134, EC 2.7.1.89). Catalysed by thiamine kinase: ACIH2S_11360.
  Thymine <=> Thymidine. Thymidine + Orthophosphate <=> Thymine + 2-Deoxy-D-ribose 1-phosphate (R01570, EC 2.4.2.4). Catalysed by thymidine phosphorylase: deoA (ACIH2S_03415).
  Thymidine <=> dTMP. ATP + Thymidine <=> ADP + dTMP (R01567, EC 2.7.1.21). Catalysed by thymidine kinase: ACIH2S_10015.
  dTTP <=> dTMP. dTTP + H2O <=> dTMP + Diphosphate (R11323, EC 3.6.1.9, 3.6.1.-). Catalysed by nucleoside triphosphate diphosphatase: mazG; nucleoside triphosphate pyrophosphatase: ACIH2S_16325.
  dTMP <=> Thymine. dTMP + H2O <=> Thymine + 2-Deoxy-D-ribose 1-phosphate (R12956, EC 3.2.2.10). Catalysed by pyrimidine/purine-5'-nucleotide nucleosidase: ppnN.
  Thymidine <=> dTMP. dTMP + H2O <=> Thymidine + Orthophosphate (R01569, EC 3.1.3.5, 3.1.3.89). Catalysed by 5'-nucleotidase: ACIH2S_11345; 5'/3'-nucleotidase: surE; 5'-deoxynucleotidase: yfbR; 5'-nucleotidase / UDP-sugar diphosphatase: ushA.
  7,8-Diaminononanoate <=> 8-Amino-7-(carboxyamino)nonanoate. 7,8-Diaminononanoate + CO2 <=> 8-Amino-7-(carboxyamino)nonanoate (R12933, EC 6.3.3.3). Catalysed by dethiobiotin synthetase: bioD.
  3-Hydroxypimeloyl-CoA <=> 3-Oxopimeloyl-CoA. 3-Hydroxypimeloyl-CoA + NAD+ <=> 3-Oxopimeloyl-CoA + NADH + H+ (R05305, EC 1.1.1.35). Catalysed by 3-hydroxyacyl-CoA dehydrogenase / enoyl-CoA hydratase / 3-hydroxybutyryl-CoA epimerase: fadJ; 3-hydroxyacyl-CoA dehydrogenase / enoyl-CoA hydratase / 3-hydroxybutyryl-CoA epimerase / enoyl-CoA isomerase: fadB.
  3-Oxopimeloyl-CoA <=> Glutaryl-CoA. 3-Oxopimeloyl-CoA + CoA <=> Glutaryl-CoA + Acetyl-CoA (R05586, EC 2.3.1.16). Catalysed by acetyl-CoA acyltransferase: fadA, fadI.
  Biotin <=> Biotinyl-5'-AMP. ATP + Biotin <=> Diphosphate + Biotinyl-5'-AMP (R01074, EC 6.3.4.15). Catalysed by BirA family transcriptional regulator, biotin operon repressor / biotin---[acetyl-CoA-carboxylase] ligase: birA (ACIH2S_18730).
  Biotinyl-5'-AMP <=> Holo-[carboxylase]. Biotinyl-5'-AMP + Apo-[carboxylase] <=> AMP + Holo-[carboxylase] (R05145, EC 6.3.4.15). Catalysed by BirA family transcriptional regulator, biotin operon repressor / biotin---[acetyl-CoA-carboxylase] ligase: birA.
  HCO3- <=> CO2. HCO3- + H+ <=> CO2 + H2O (R10092, EC 4.2.1.1). Catalysed by carbonic anhydrase: can (ACIH2S_06710), can (ACIH2S_14880).
  Maltose <=> D-Glucose. Maltose + H2O <=> 2 D-Glucose (R00028, EC 3.2.1.20). Catalysed by alpha-glucosidase: ACIH2S_17150.
  S-Adenosyl-L-homocysteine <=> S-Inosyl-L-homocysteine. S-Adenosyl-L-homocysteine + H2O <=> S-Inosyl-L-homocysteine + Ammonia (R00193, EC 3.5.4.28). Catalysed by 5-methylthioadenosine/S-adenosylhomocysteine deaminase: ACIH2S_03620.
  Tetrahydrobiopterin <=> 7,8-Dihydrobiopterin. Tetrahydrobiopterin + NADP+ <=> 7,8-Dihydrobiopterin + NADPH + H+ (R11765, EC 1.5.1.3). Catalysed by dihydrofolate reductase: folA.
  O-Acetyl-L-serine <=> S-Sulfo-L-cysteine. O-Acetyl-L-serine + Thiosulfate <=> S-Sulfo-L-cysteine + Acetate (R03132, EC 2.5.1.144). Catalysed by S-sulfo-L-cysteine synthase (O-acetyl-L-serine-dependent): cysM (ACIH2S_12610).
  Reduced FMN <=> Prenylated FMNH2. Dimethylallyl phosphate + Reduced FMN <=> Prenylated FMNH2 + Orthophosphate (R11225, EC 2.5.1.129). Catalysed by flavin prenyltransferase: ACIH2S_12245.
  2-Hydroxyhepta-2,4-dienedioate <=> 2,4-Dihydroxyhept-2-enedioate. 2-Hydroxyhepta-2,4-dienedioate + H2O <=> 2,4-Dihydroxyhept-2-enedioate (R06897, EC 4.2.1.-). Catalysed by 2-oxo-hept-3-ene-1,7-dioate hydratase: hpaH (ACIH2S_04225).
  2-Oxohept-3-enedioate <=> 2,4-Dihydroxyhept-2-enedioate. 2-Oxohept-3-enedioate + H2O <=> 2,4-Dihydroxyhept-2-enedioate (R04132, EC 4.2.1.-). Catalysed by 2-oxo-hept-3-ene-1,7-dioate hydratase: hpaH.
  Molybdoenzyme molybdenum cofactor <=> Guanylyl molybdenum cofactor. Molybdoenzyme molybdenum cofactor + GTP <=> Guanylyl molybdenum cofactor + Diphosphate (R11581, EC 2.7.7.77). Catalysed by molybdenum cofactor guanylyltransferase: mobA (ACIH2S_01585).
  Molybdoenzyme molybdenum cofactor <=> Cytidylyl molybdenum cofactor. Molybdoenzyme molybdenum cofactor + CTP <=> Cytidylyl molybdenum cofactor + Diphosphate (R11582, EC 2.7.7.76). Catalysed by molybdenum cofactor cytidylyltransferase: ACIH2S_08645.
  5-Oxoproline <=> L-Glutamate. ATP + 5-Oxoproline + 2 H2O <=> ADP + Orthophosphate + L-Glutamate (R00251, EC 3.5.2.9). Catalysed by 5-oxoprolinase (ATP-hydrolysing) subunit A: ACIH2S_11810.
  Propanoate <=> Propanoyl-CoA. ATP + Propanoate + CoA <=> AMP + Diphosphate + Propanoyl-CoA (R00925, EC 6.2.1.1). Catalysed by acetyl-CoA synthetase: acs.
  Propanoate <=> Propanoyl phosphate. ATP + Propanoate <=> ADP + Propanoyl phosphate (R01353, EC 2.7.2.1). Catalysed by acetate kinase: ackA.
  D-Tagatose 6-phosphate <=> D-Tagatose 1,6-bisphosphate. D-Tagatose 6-phosphate + ATP <=> D-Tagatose 1,6-bisphosphate + ADP (R03236, EC 2.7.1.11). Catalysed by 6-phosphofructokinase 1: pfkA.
  D-Tagatose 6-phosphate <=> D-Tagatose 1,6-bisphosphate. CTP + D-Tagatose 6-phosphate <=> CDP + D-Tagatose 1,6-bisphosphate (R03237, EC 2.7.1.11). Catalysed by 6-phosphofructokinase 1: pfkA.
  D-Tagatose 6-phosphate <=> D-Tagatose 1,6-bisphosphate. UTP + D-Tagatose 6-phosphate <=> UDP + D-Tagatose 1,6-bisphosphate (R03238, EC 2.7.1.11). Catalysed by 6-phosphofructokinase 1: pfkA.
  D-Tagatose 6-phosphate <=> D-Tagatose 1,6-bisphosphate. ITP + D-Tagatose 6-phosphate <=> IDP + D-Tagatose 1,6-bisphosphate (R03239, EC 2.7.1.11). Catalysed by 6-phosphofructokinase 1: pfkA.
  myo-Inositol 4-phosphate <=> myo-Inositol. myo-Inositol 4-phosphate + H2O <=> myo-Inositol + Orthophosphate (R01186, EC 3.1.3.25). Catalysed by myo-inositol-1(or 4)-monophosphatase: suhB.
  Agmatine <=> N-Carbamoylputrescine. Agmatine + H2O <=> N-Carbamoylputrescine + Ammonia (R01416, EC 3.5.3.12). Catalysed by agmatine deiminase: ACIH2S_17060.
  Putrescine <=> N-Acetylputrescine. Acetyl-CoA + Putrescine <=> CoA + N-Acetylputrescine (R01154, EC 2.3.1.57). Catalysed by diamine N-acetyltransferase: ACIH2S_03725, speG (ACIH2S_10745).
  3,4-Dihydroxymandelaldehyde <=> 3,4-Dihydroxyphenylethyleneglycol. 3,4-Dihydroxyphenylethyleneglycol + NAD+ <=> 3,4-Dihydroxymandelaldehyde + NADH + H+ (R04880, EC 1.1.1.1). Catalysed by acetaldehyde dehydrogenase / alcohol dehydrogenase: adhE.
  Creatinine <=> N-Methylhydantoin. Creatinine + H2O <=> N-Methylhydantoin + Ammonia (R02922, EC 3.5.4.21). Catalysed by cytosine/creatinine deaminase: ACIH2S_00760.
  L-Glutamate 5-semialdehyde <=> L-Glutamate. L-Glutamate 5-semialdehyde + NAD+ + H2O <=> L-Glutamate + NADH + H+ (R00245, EC 1.2.1.88). Catalysed by RHH-type transcriptional regulator, proline utilization regulon repressor / proline dehydrogenase / delta 1-pyrroline-5-carboxylate dehydrogenase: putA.
  3'-Phosphoadenylyl sulfate <=> Adenylyl sulfate. 3'-Phosphoadenylyl sulfate + H2O <=> Adenylyl sulfate + Orthophosphate (R00508, EC 3.1.3.7). Catalysed by 3'(2'), 5'-bisphosphate nucleotidase: cysQ (ACIH2S_17990).
  Raffinose <=> Melibiose. Raffinose + H2O <=> Melibiose + D-Fructose (R02410, EC 3.2.1.26). Catalysed by beta-fructofuranosidase: ACIH2S_16875.
  Stachyose <=> D-Gal alpha 1->6D-Gal alpha 1->6D-Glucose. Stachyose + H2O <=> D-Gal alpha 1->6D-Gal alpha 1->6D-Glucose + D-Fructose (R03635, EC 3.2.1.26). Catalysed by beta-fructofuranosidase: ACIH2S_16875.
  sn-Glycerol 3-phosphate <=> Glycerone phosphate. sn-Glycerol 3-phosphate + NAD+ <=> Glycerone phosphate + NADH + H+ (R00842, EC 1.1.1.94). Catalysed by glycerol-3-phosphate dehydrogenase (NAD(P)+): gpsA (ACIH2S_19095).
  sn-Glycerol 3-phosphate <=> Glycerone phosphate. sn-Glycerol 3-phosphate + NADP+ <=> Glycerone phosphate + NADPH + H+ (R00844, EC 1.1.1.94). Catalysed by glycerol-3-phosphate dehydrogenase (NAD(P)+): gpsA.
  sn-Glycerol 3-phosphate <=> Glycerol. ATP + Glycerol <=> ADP + sn-Glycerol 3-phosphate (R00847, EC 2.7.1.30). Catalysed by glycerol kinase: ACIH2S_14665, glpK (ACIH2S_18930).
  sn-Glycerol 3-phosphate <=> Glycerone phosphate. sn-Glycerol 3-phosphate + FAD <=> Glycerone phosphate + FADH2 (R00848, EC 1.1.5.3). Catalysed by glycerol-3-phosphate dehydrogenase: glpD (ACIH2S_01115), ACIH2S_14660, glpA (ACIH2S_16595); glycerol-3-phosphate dehydrogenase subunit B: glpB (ACIH2S_16590); glycerol-3-phosphate dehydrogenase subunit C: glpC (ACIH2S_16585).
  sn-Glycerol 3-phosphate <=> 1-Acyl-sn-glycerol 3-phosphate. Acyl phosphate + sn-Glycerol 3-phosphate <=> 1-Acyl-sn-glycerol 3-phosphate + Orthophosphate (R12241, EC 2.3.1.275). Catalysed by acyl phosphate:glycerol-3-phosphate acyltransferase: plsY (ACIH2S_15785).
  1-Organyl-2-lyso-sn-glycero-3-phosphocholine <=> 1-Radyl-2-acyl-sn-glycero-3-phosphocholine. 1-Radyl-2-acyl-sn-glycero-3-phosphocholine + H2O <=> 1-Organyl-2-lyso-sn-glycero-3-phosphocholine + Carboxylate (R07387, EC 3.1.1.4). Catalysed by phospholipase A1/A2: pldA.
  1,2-Diacyl-sn-glycerol <=> Phosphatidate. ATP + 1,2-Diacyl-sn-glycerol <=> ADP + Phosphatidate (R02240, EC 2.7.1.107). Catalysed by diacylglycerol kinase (ATP): ACIH2S_02065.
  N-Acetyl-D-glucosamine 6-phosphate <=> D-Glucosamine 6-phosphate. N-Acetyl-D-glucosamine 6-phosphate + H2O <=> D-Glucosamine 6-phosphate + Acetate (R02059, EC 3.5.1.25). Catalysed by N-acetylglucosamine-6-phosphate deacetylase: nagA (ACIH2S_05205).
  N-Acetyl-D-glucosamine 6-phosphate <=> N-Acetylmuramic acid 6-phosphate. (R)-Lactate + N-Acetyl-D-glucosamine 6-phosphate <=> N-Acetylmuramic acid 6-phosphate + H2O (R08555, EC 4.2.1.126). Catalysed by N-acetylmuramic acid 6-phosphate etherase: murQ (ACIH2S_01675), murQ (ACIH2S_04430).
  CDP-diacylglycerol <=> Phosphatidylglycerophosphate. CDP-diacylglycerol + sn-Glycerol 3-phosphate <=> CMP + Phosphatidylglycerophosphate (R01801, EC 2.7.8.5). Catalysed by CDP-diacylglycerol---glycerol-3-phosphate 3-phosphatidyltransferase: pgsA (ACIH2S_07795).
  Phosphatidylglycerophosphate <=> Phosphatidylglycerol. Phosphatidylglycerophosphate + H2O <=> Phosphatidylglycerol + Orthophosphate (R02029, EC 3.1.3.27). Catalysed by phosphatidylglycerophosphatase A: pgpA (ACIH2S_03845); phosphatidylglycerophosphatase B: ACIH2S_09810.
  Cardiolipin <=> Phosphatidylglycerol. 2 Phosphatidylglycerol <=> Cardiolipin + Glycerol (R07390, EC 2.7.8.-). Catalysed by cardiolipin synthase A/B: cls (ACIH2S_09955).
  D-Glucose 6-phosphate <=> D-Fructose 6-phosphate (R00771, EC 5.3.1.9). Catalysed by glucose-6-phosphate isomerase: pgi.
  Glutathione <=> Cys-Gly. Glutathione + H2O <=> Cys-Gly + L-Glutamate (R00494, EC 3.4.19.13). Catalysed by gamma-glutamyltranspeptidase / glutathione hydrolase: ggt (ACIH2S_03780).
  Cys-Gly <=> Glycine + L-Cysteine. Cys-Gly + H2O <=> L-Cysteine + Glycine (R00899, EC 3.4.11.1, 3.4.11.2, 3.4.11.23, 3.4.13.-). Catalysed by leucyl aminopeptidase: pepA (ACIH2S_17565); aminopeptidase N: pepN (ACIH2S_06560); dipeptidase D: pepD (ACIH2S_04710); PepB aminopeptidase: pepB (ACIH2S_12730).
  Glutathione <=> (5-L-Glutamyl)-L-amino acid. Glutathione + L-Amino acid <=> Cys-Gly + (5-L-Glutamyl)-L-amino acid (R01262, EC 2.3.2.2). Catalysed by gamma-glutamyltranspeptidase / glutathione hydrolase: ggt.
  Glutathione <=> R-S-Glutathione. RX + Glutathione <=> Halide + R-S-Glutathione (R03522, EC 2.5.1.18). Catalysed by glutathione S-transferase: ACIH2S_01540, ACIH2S_05875, gstA (ACIH2S_08330), ACIH2S_14275.
  R-S-Glutathione <=> R-S-Cysteinylglycine. R-S-Glutathione + H2O <=> R-S-Cysteinylglycine + L-Glutamate (R03916, EC 2.3.2.2). Catalysed by gamma-glutamyltranspeptidase / glutathione hydrolase: ggt.
